# Sulfur metabolism - Salmonella enterica subsp. enterica serovar Heidelberg SL476
KEGG pathway seh00920
Organism: Salmonella enterica subsp. enterica serovar Heidelberg SL476 (Prokaryotes > Bacteria > Enterobacteria > Salmonella)
Genes are placed on KEGG's reference pathway by orthology. The organism may not use every step.
Class: Metabolism > Energy metabolism

Assimilatory sulfate reduction, sulfate => H2S (module M00176, complete in this genome):
Step 1: Sulfate <=> Adenylyl sulfate. ATP + Sulfate <=> Diphosphate + Adenylyl sulfate (R00529, EC 2.7.7.4). Catalysed by sulfate adenylyltransferase subunit 1: SeHA_C3124; sulfate adenylyltransferase subunit 2: cysD (SeHA_C3125).
Step 2: Adenylyl sulfate => 3'-Phosphoadenylyl sulfate. ATP + Adenylyl sulfate <=> ADP + 3'-Phosphoadenylyl sulfate (R00509, EC 2.7.1.25). Catalysed by adenylylsulfate kinase: cysC (SeHA_C3123).
Step 3: 3'-Phosphoadenylyl sulfate => Sulfite. Thioredoxin + 3'-Phosphoadenylyl sulfate <=> Thioredoxin disulfide + Sulfite + Adenosine 3',5'-bisphosphate (R02021, EC 1.8.4.8). Catalysed by phosphoadenosine phosphosulfate reductase: cysH (SeHA_C3141).
Step 4: Sulfite <=> Hydrogen sulfide. Hydrogen sulfide + 3 NADP+ + 3 H2O <=> Sulfite + 3 NADPH + 3 H+ (R00858, EC 1.8.1.2). Catalysed by sulfite reductase (NADPH) flavoprotein alpha-component: cysJ (SeHA_C3143); sulfite reductase (NADPH) hemoprotein beta-component: cysI (SeHA_C3142); anaerobic sulfite reductase subunit C: asrC (SeHA_C2812); anaerobic sulfite reductase subunit A: asrA (SeHA_C2810); anaerobic sulfite reductase subunit B: asrB (SeHA_C2811).

Cysteine biosynthesis, serine => cysteine (module M00021, complete in this genome):
Step 1: L-Serine => O-Acetyl-L-serine. L-Serine + Acetyl-CoA <=> O-Acetyl-L-serine + CoA (R00586, EC 2.3.1.30). Catalysed by serine O-acetyltransferase: cysE (SeHA_C4024).
Step 2: O-Acetyl-L-serine + Hydrogen sulfide => L-Cysteine. O-Acetyl-L-serine + Hydrogen sulfide <=> L-Cysteine + Acetate (R00897, EC 2.5.1.47). Catalysed by cysteine synthase: SeHA_C0561, cysK (SeHA_C2689).

Further reactions:
* 3'-Phosphoadenylyl sulfate => Adenylyl sulfate. 3'-Phosphoadenylyl sulfate + H2O <=> Adenylyl sulfate + Orthophosphate (R00508, EC 3.1.3.7). Catalysed by 3'(2'), 5'-bisphosphate nucleotidase: cysQ (SeHA_C4823).
* Sulfite <=> Hydrogen sulfide. Sulfite + 3 NADH + 3 H+ <=> Hydrogen sulfide + 3 NAD+ + 3 H2O (R10146). Catalysed by anaerobic sulfite reductase subunit C: asrC; anaerobic sulfite reductase subunit A: asrA; anaerobic sulfite reductase subunit B: asrB.
* O-Succinyl-L-homoserine + Hydrogen sulfide => Succinate + L-Homocysteine. O-Succinyl-L-homoserine + Hydrogen sulfide <=> L-Homocysteine + Succinate (R01288, EC 2.5.1.48). Catalysed by cystathionine gamma-synthase: metB (SeHA_C4434).
* Dimethyl sulfoxide => Dimethyl sulfide. Dimethyl sulfide + Menaquinone + H2O <=> Dimethyl sulfoxide + Menaquinol (R09501, EC 1.8.5.3). Catalysed by anaerobic dimethyl sulfoxide reductase subunit A: SeHA_C4651, SeHA_C1063; anaerobic dimethyl sulfoxide reductase subunit B: dmsB_2 (SeHA_C1064), dmsB (SeHA_C4652), dmsB_2 (SeHA_C1667); anaerobic dimethyl sulfoxide reductase subunit C: dmsC1 (SeHA_C1065), dmsC (SeHA_C4653).
* Thiosulfate => Sulfite. Thiosulfate + Cyanide ion <=> Sulfite + Thiocyanate (R01931, EC 2.8.1.1). Catalysed by thiosulfate/3-mercaptopyruvate sulfurtransferase: SeHA_C2791; thiosulfate sulfurtransferase: SeHA_C3833.
* Thiosulfate <=> Hydrogen sulfide + Sulfite. Thiosulfate + Menaquinol <=> Sulfite + Hydrogen sulfide + Menaquinone (R10149, EC 1.8.5.5). Catalysed by thiosulfate reductase / polysulfide reductase chain A: SeHA_C2288; thiosulfate reductase electron transport protein: SeHA_C2287; thiosulfate reductase cytochrome b subunit: SeHA_C2286.
* Tetrathionate => Thiosulfate. Tetrathionate + 2 e- <=> 2 Thiosulfate (R10150). Catalysed by tetrathionate reductase subunit A: SeHA_C1517; tetrathionate reductase subunit B: SeHA_C1519; tetrathionate reductase subunit C: SeHA_C1518.
* L-Homoserine => O-Succinyl-L-homoserine. Succinyl-CoA + L-Homoserine <=> CoA + O-Succinyl-L-homoserine (R01777, EC 2.3.1.46). Catalysed by homoserine O-succinyltransferase/O-acetyltransferase: metA (SeHA_C4515).

Other genes on the map:
* cysP (SeHA_C2704): sulfate/thiosulfate ABC transporter, periplasmic sulfate/thiosulfate-binding protein [K02048]
* SeHA_C4394: sulfate-binding protein [K23163]
* cysT (SeHA_C2703): sulfate ABC transporter, permease protein CysT [K02046]
* cysW (SeHA_C2702): sulfate ABC transporter, permease protein CysW [K02047]
* cysA (SeHA_C2701): sulfate/thiosulfate ABC transporter, ATP-binding protein [K02045; EC 7.3.2.3]

Modules complete in this genome:
* Cysteine biosynthesis, serine => cysteine (M00021)
* Assimilatory sulfate reduction, sulfate => H2S (M00176)
